KBase model GCF_000195855.1: Amino sugar and nucleotide sugar metabolism
Organism: Mycobacterium leprae TN
8 reactions and 7 genes.
The model file names no subsystems; reactions are grouped by the subsystem or pathway that their identifiers have in BiGG, VMH, KEGG or MetaCyc, so a group may be only a fragment of its pathway.

1. UDP-N-acetylmuramate:NADP+ oxidoreductase, EC 1.1.1.158, 1.3.1.98
   NADP + UDP-MurNAc ⇌ NADPH + H+ + UDP-N-acetylglucosamine enolpyruvate  (cytosol)
   Genes: ML2447

2. Phosphoenolpyruvate:UDP-N-acetyl-D-glucosamine 1-carboxyvinyl-transferase, EC 2.5.1.7
   UDP-N-acetylglucosamine + Phosphoenolpyruvate ⇌ Phosphate + UDP-N-acetylglucosamine enolpyruvate  (cytosol)
   Genes: ML1150

3. chitobiose N-acetylglucosaminohydrolase, EC 3.2.1.52
   H2O + Chitobiose → 2 N-Acetyl-D-glucosamine  (cytosol)
   Genes: ML2569

4. Acetyl-CoA:D-glucosamine-1-phosphate N-acetyltransferase, EC 2.3.1.157
   Acetyl-CoA + D-Glucosamine1-phosphate → CoA + H+ + N-Acetyl-D-glucosamine1-phosphate  (cytosol)
   Genes: ML0249

5. UTP:N-acetyl-alpha-D-glucosamine-1-phosphate uridylyltransferase, EC 2.7.7.23
   UTP + N-Acetyl-D-glucosamine1-phosphate ⇌ PPi + UDP-N-acetylglucosamine  (cytosol)
   Genes: ML0249

6. UDP-N-acetyl-D-glucosamine 4-epimerase, EC 5.1.3.2, 5.1.3.7
   UDP-N-acetylglucosamine ⇌ UDP-N-acetyl-D-galactosamine  (cytosol)
   Genes: ML0204 and ML2428

7. UDP-N-acetyl-D-glucosamine 2-epimerase, EC 5.1.3.14
   UDP-N-acetylglucosamine → UDP-N-acetyl-D-mannosamine  (cytosol)

8. D-Glucosamine 1-phosphate 1,6-phosphomutase, EC 5.4.2.10
   D-Glucosamine1-phosphate ⇌ D-Glucosamine phosphate  (cytosol)
   Genes: ML0366

Genes: ML0204, ML2428, ML2447, ML1150, ML2569, ML0249, ML0366